One subsystem of Lactobacillus paracasei strain KL1 (Tjmoutinho/Lactobacillus), a genome-scale metabolic model of Lacticaseibacillus paracasei: 11 reactions and 7 genes.
The model file names no subsystems; reactions are grouped by the subsystem or pathway that their identifiers have in BiGG, VMH, KEGG or MetaCyc, so a group may be only a fragment of its pathway.

- CoA + apo-ACP ⇌ Adenosine 3-5-bisphosphate + ACP in the cytosol. CoA:apo-[acyl-carrier-protein] pantetheinephosphotransferase (EC 2.7.8.-, 2.7.8.7), encoded by 1597_._28_._peg_._6.
- ATP + PAN ⇌ ADP + H+ + 4-phosphopantothenate in the cytosol. ATP:pantothenate 4'-phosphotransferase (EC 2.7.1.33), encoded by 1597_._28_._peg_._457 or 1597_._28_._peg_._457.
- CTP + L-Cysteine + 4-phosphopantothenate → PPi + CMP + 2 H+ + (R)-4'-Phosphopantothenoyl-L-cysteine in the cytosol. (R)-4'-Phosphopantothenate:L-cysteine ligase (EC 6.3.2.5), encoded by 1597_._28_._peg_._804.
- ATP + N-Pantothenoylcysteine ⇌ ADP + H+ + (R)-4'-Phosphopantothenoyl-L-cysteine in the cytosol. ATP:pantothenate 4'-phosphotransferase (EC 2.7.1.33), encoded by 1597_._28_._peg_._457.
- H+ + (R)-4'-Phosphopantothenoyl-L-cysteine → CO2 + Phosphopantetheine in the cytosol. N-[(R)-4'-Phosphopantothenoyl]-L-cysteine carboxy-lyase (EC 4.1.1.36), encoded by 1597_._28_._peg_._804 and 1597_._28_._peg_._804.
- ATP + Phosphopantetheine ⇌ PPi + Dephospho-CoA in the cytosol. ATP:pantetheine-4'-phosphate adenylyltransferase (EC 2.7.7.3), encoded by 1597_._28_._peg_._1106.
- ATP + Dephospho-CoA → ADP + CoA + H+ in the cytosol. ATP:dephospho-CoA 3'-phosphotransferase (EC 2.7.1.24), encoded by 1597_._28_._peg_._726.
- ATP + Pantetheine ⇌ ADP + H+ + Phosphopantetheine in the cytosol. ATP:pantothenate 4'-phosphotransferase (EC 2.7.1.33, 2.7.1.34), encoded by 1597_._28_._peg_._457.
- ATP + L-Cysteine + 4-phosphopantothenate → PPi + AMP + 2 H+ + (R)-4'-Phosphopantothenoyl-L-cysteine in the cytosol. (R)-4'-Phosphopantothenate:L-cysteine ligase (EC 6.3.2.5, 6.3.2.51), encoded by 1597_._28_._peg_._804.
- NADP + Pantoate ⇌ NADPH + H+ + 2-Dehydropantoate in the cytosol. (R)-Pantoate:NADP+ 2-oxidoreductase (EC 1.1.1.169), encoded by 1597_._28_._peg_._991 or 1597_._28_._peg_._991.
- H2O + 3-Methyl-2-oxobutanoate + 5-10-Methylenetetrahydrofolate ⇌ Tetrahydrofolate + 2-Dehydropantoate in the cytosol. 5,10-Methylenetetrahydrofolate:3-methyl-2-oxobutanoate hydroxymethyltransferase (EC 2.1.2.11), encoded by 1597_._28_._peg_._685.

Subsystem: Pantothenate and CoA biosynthesis